Tetracycline biosynthesis in Caulobacter segnis (strain ATCC 21756 / DSM 7131 / JCM 7823 / NBRC 15250 / LMG 17158 / TK0059)
Subsystem of Path2Models BMID000000141925, a genome-scale metabolic model of Caulobacter segnis (strain ATCC 21756 / DSM 7131 / JCM 7823 / NBRC 15250 / LMG 17158 / TK0059). It holds 1 reaction and 4 genes.
The model assigns no subsystems; reactions are grouped by the KEGG pathway of their KEGG reaction, so a group may be only a fragment of its pathway. Arrows are two-way because the pipeline did not curate directions.

- H(+) + malonyl-CoA(5-) + ADP + phosphate <=> acetyl-CoA(4-) + ATP + bicarbonate in the intracellular. Acetyl-CoA:carbon-dioxide ligase (ADP-forming) (EC 6.4.1.2), encoded by Cseg_0143 or Cseg_2173 or Cseg_2174 or Cseg_3486. KEGG R00742.

Genes: Cseg_0143, Cseg_2173, Cseg_2174, Cseg_3486